Cell Envelope Biosynthesis in an organism or community that the file does not name
Subsystem of RXN0569 (YiannisVasilas/Project), a genome-scale metabolic model of an organism or community that the file does not name. It holds 19 reactions and 50 genes.
The model file names no subsystems; reactions are grouped by the subsystem or pathway that their identifiers have in BiGG, VMH, KEGG or MetaCyc, so a group may be only a fragment of its pathway.

reaction | equation | compartment | EC | gene rule | PMID
bifunctional N-acetylglucosamine-1-phosphate uridyltransferase/glucosamine-1-phosphate acetyltransferase | Acetyl-CoA + alpha-D-Glucosamine1-phosphate => N-Acetyl-alpha-D-glucosamine1-phosphate + CoA + H | cytosol | 2.3.1.157, 2.3.1.4 | 128_77 or 114_54 or 114_26 or 84_25 or 111_10 or 45_31 or 113_143 or 111_221 | -
bifunctional N-acetylglucosamine-1-phosphate uridyltransferase/glucosamine-1-phosphate acetyltransferase | N-Acetyl-alpha-D-glucosamine1-phosphate + H + UTP <=> Diphosphate + UDP-N-acetyl-D-glucosamine | cytosol | 2.7.7.23 | 111_221 | -
UDP-N-acetylglucosamine 1-carboxyvinyltransferase | Phosphoenolpyruvate + UDP-N-acetyl-D-glucosamine <=> Orthophosphate + UDP-N-acetyl-3-(1-carboxyvinyl)-D-glucosamine | cytosol | 2.5.1.7 | 73_25 or 71_10 | -
undecaprenyldiphospho-muramoylpentapeptide beta-N-acetylglucosaminyltransferase | UDP-N-acetyl-D-glucosamine + Undecaprenyl-diphospho-N-acetylmuramoyl-L-alanyl-D-glutamyl-meso- <=> H + Undecaprenyl-diphospho-N-acetylmuramoyl-(N-acetylglucosamine)-L-alanyl-Dglutamyl-meso-2,6-diaminopimeloyl-D-alanyl-D-alanine + UDP | cytosol | 2.4.1.227 | 111_8 or 11_49 | -
glucosamine--fructose-6-phosphate aminotransferase | D-Fructose6-phosphate + L-Glutamine <=> D-Glucosamine6-phosphate + L-Glutamate | cytosol | 2.6.1.16 | 111_222 or 118_21 | -
glutamate racemase | L-Glutamate <=> D-Glutamate | cytosol | 5.1.1.3 | 70_13 or 38_18 or 148_15 | -
UDP-N-acetylmuramoyl-L-alanyl-D-glutamate synthetase | ATP + D-Glutamate + UDP-N-acetylmuramoyl-L-alanine <=> ADP + H + Orthophosphate + UDP-N-acetylmuramoyl-L-alanyl-D-glutamate | cytosol | 6.3.2.9 | 127_131 or 138_4 or 68_27 or 114_44 or 115_89 or 73_119 or 138_7 or 138_8 or 97_3 or 153_3 or 11_48 | -
UDP-N-acetylmuramoylalanyl-D-glutamate--2,6-diaminopimelate ligase | meso-2,6-Diaminoheptanedioate + ATP + UDP-N-acetylmuramoyl-L-alanyl-D-glutamate <=> ADP + H + Orthophosphate + UDP-N-acetylmuramoyl-L-alanyl-D-gamma-glutamyl-meso-2,6- | cytosol | 6.3.2.13 | 138_4 or 138_8 | -
UDP-N-acetylmuramoyl-tripeptide--D-alanyl-D-alanine ligase | D-Alanyl-D-alanine + ATP + 3 H + UDP-N-acetylmuramoyl-L-alanyl-D-gamma-glutamyl-meso-2,6- <=> ADP + Orthophosphate + UDP-N-acetylmuramoyl-L-alanyl-D-glutamyl-6-carboxy-L-lysyl-D-alanyl-D-alanine | cytosol | 6.3.2.10 | 105_76 or 138_7 or 11_48 | -
UDP-glucose pyrophosphorylase | D-Glucose1-phosphate + H + UTP <=> Diphosphate + UDP-glucose | cytosol | 2.7.7.64, 2.7.7.9 | 114_54 or 84_25 or 111_159 or 45_31 | -
UDP-glucose 6-dehydrogenase | H2O + 2 NAD + UDP-glucose <=> 3 H + 2 NADH + UDP-glucuronate | cytosol | 1.1.1.22 | 73_45 | -
enoyl-[acyl-carrier-protein] reductase [NADH] | H + NADH + (2E)-Octadecenoyl-[acp] => Octadecanoyl-[acyl-carrierprotein] + NAD | cytosol | 1.3.1.9 | 11_46 | -
UDP-N-acetylmuramate--L-alanine ligase | L-Alanine + ATP + UDP-N-acetylmuramate <=> ADP + H + Orthophosphate + UDP-N-acetylmuramoyl-L-alanine | cytosol | 6.3.2.8 | 127_131 or 138_4 or 138_7 or 138_8 or 11_48 | -
D-alanine--D-alanine ligase | 2 D-Alanine + ATP <=> ADP + D-Alanyl-D-alanine + H + Orthophosphate | cytosol | 6.3.2.4 | 111_215 or 71_58 or 127_16 or 135_8 or 70_7 or 11_48 or 11_45 or 79_21 or 110_5 | -
glucose-1-phosphate thymidylyltransferase | dTTP + D-Glucose1-phosphate + H <=> dTDP-glucose + Diphosphate | cytosol | 2.7.7.24 | 114_54 or 84_25 or 45_31 or 71_63 | -
dTDP-glucose 4,6-dehydratase | dTDP-glucose => 4,6-Dideoxy-4-oxo-dTDP-D-glucose + H2O | cytosol | 4.2.1.46 | 6_10 or 71_26 or 113_140 or 45_33 or 113_131 or 73_44 or 113_123 | -
dTDP-4-dehydrorhamnose 3,5-epimerase | 4,6-Dideoxy-4-oxo-dTDP-D-glucose <=> dTDP-4-dehydro-6-deoxy-L-mannose | cytosol | 5.1.3.13 | 141_19 or 45_34 | -
ethanolamine ammonia-lyase (acetaldehyde-forming) | Ethanolamine => Acetaldehyde + NH3 | cytosol | 4.3.1.7 | - | -
CTP:alpha-D-glucose-1-phosphate cytidylyltransferase | CTP + D-Glucose1-phosphate + H <=> CDP-glucose + Diphosphate | cytosol | 2.7.7.33 | 84_25 | -

Genes: 128_77, 114_54, 114_26, 84_25, 111_10, 45_31, 113_143, 111_221, 111_222, 118_21, 111_159, 73_45, 70_13, 38_18, 148_15, 11_46, 73_25, 71_10, 127_131, 138_4, 138_7, 138_8, 11_48, 68_27, 114_44, 115_89, 73_119, 97_3, 153_3, 111_215, 71_58, 127_16, 135_8, 70_7, 11_45, 79_21, 110_5, 105_76, 111_8, 11_49, 71_63, 6_10, 71_26, 113_140, 45_33, 113_131, 73_44, 113_123, 141_19, 45_34